Xylan Metabolism in Rhizobium leguminosarum bv trifolii WSM2304
Subsystem of EMBL GEMs Rhizobium leguminosarum bv trifolii WSM2304, a genome-scale metabolic model of Rhizobium leguminosarum bv trifolii WSM2304. It holds 6 reactions and 2 genes.
The model file names no subsystems; reactions are grouped by the subsystem or pathway that their identifiers have in BiGG, VMH, KEGG or MetaCyc, so a group may be only a fragment of its pathway.

1. Alpha-glucuronidase, de-branching xylan
   H2O + Xylan (4 backbone units, 1 glcur side chain) <=> D-Glucuronate + Xylotetraose  (cytosol)

2. Exo-xylosidase
   3 H2O + Xylotetraose <=> 4 D-Xylose  (cytosol)
   Genes: WP_012555762.1

3. Exo-xylosidase
   2 H2O + Xylotriose <=> 3 D-Xylose  (cytosol)
   Genes: WP_012555762.1

4. Exo-xylosidase
   H2O + Xylobiose <=> 2 D-Xylose  (cytosol)
   Genes: WP_012555762.1

5. Xylanase (endo-acting) (extracellular)
   H2O + Xylan (12 backbone units, 3 glcur side chain) => Xylan (4 backbone units, 1 glcur side chain) + Xylan (8 backbone units, 2 glcur side chain)  (extracellular space)
   Genes: WP_003590735.1

6. Xylanase (endo-acting) (extracellular)
   H2O + Xylan (8 backbone units, 2 glcur side chain) => 2 Xylan (4 backbone units, 1 glcur side chain)  (extracellular space)
   Genes: WP_003590735.1

Genes: WP_003590735.1, WP_012555762.1